One subsystem of Path2Models BMID000000141675, a genome-scale metabolic model of Streptomyces sp. SirexAA-E: 1 reaction and 2 genes.
The model assigns no subsystems; reactions are grouped by the KEGG pathway of their KEGG reaction, so a group may be only a fragment of its pathway. Arrows are two-way because the pipeline did not curate directions.

reaction | equation | compartment | EC | gene rule | PMID
Linoleoyl-CoA,hydrogen-donor:oxygen oxidoreductase | 2 H2O + gamma-linolenate + an oxidized electron acceptor <-> AH2 + linoleate + dioxygen | intracellular | 1.14.19.-, 1.14.19.3 | MetaCyc_GHMW_594_MONOMER or MetaCyc_GHMW_6519_MONOMER | -

Subsystem: Linoleic acid metabolism